Tyrosine metabolism in Escherichia coli O1:K1 / APEC
Subsystem of Path2Models BMID000000140264, a genome-scale metabolic model of Escherichia coli O1:K1 / APEC. It holds 6 reactions and 8 genes.
The model assigns no subsystems; reactions are grouped by the KEGG pathway of their KEGG reaction, so a group may be only a fragment of its pathway. Arrows are two-way because the pipeline did not curate directions.

- 2 H(+) + succinate(2-) + NADPH ⇌ 4-oxobutanoate + H2O + NADP(+) in the intracellular. Succinate-semialdehyde:NADP+ oxidoreductase (EC 1.2.1.16, 1.2.1.79), encoded by APECO1_3859.
- 2 H(+) + NADH(2-) + succinate(2-) ⇌ 4-oxobutanoate + H2O + NAD(+) in the intracellular. Succinate-semialdehyde:NAD+ oxidoreductase (EC 1.2.1.16, 1.2.1.24), encoded by APECO1_3859.
- 3,4-dihydroxyphenylethyleneglycol + NAD(+) ⇌ H(+) + NADH(2-) + 3,4-dihydroxymandelaldehyde in the intracellular. 3,4-dihydroxyphenylethyleneglycol:NAD+ oxidoreductase (EC 1.1.1.1), encoded by APECO1_1645 or APECO1_2864 or APECO1_355 or APECO1_614.
- 2-oxoglutarate + L-tyrosine zwitterion ⇌ 3-(4-hydroxyphenyl)pyruvate + L-glutamate in the intracellular. L-tyrosine:2-oxoglutarate aminotransferase (EC 2.6.1.1, 2.6.1.5, 2.6.1.57, 2.6.1.9), encoded by APECO1_40 or APECO1_1118 or APECO1_2411.
- H(+) + H2O + dioxygen + L-tyrosine zwitterion ⇌ H(+) + NH4(+) + 3-(4-hydroxyphenyl)pyruvate + hydrogen peroxide in the intracellular. L-Tyrosine:oxygen oxidoreductase (deaminating) (EC 1.4.3.2), encoded by APECO1_1118 or APECO1_2411 or APECO1_40.
- pyruvate + L-tyrosine zwitterion ⇌ 3-(4-hydroxyphenyl)pyruvate + L-alanine zwitterion in the intracellular. L-tyrosine:pyruvate aminotransferase (EC 2.6.1.58), encoded by APECO1_1118 or APECO1_2411 or APECO1_40.

Genes: APECO1_3859, APECO1_1645, APECO1_2864, APECO1_355, APECO1_614, APECO1_40, APECO1_1118, APECO1_2411